Sphingoglycolipid metabolism in Saccharomyces cerevisiae S288C
Subsystem of The Consensus Genome-Scale Metabolic Model of Yeast (hongzhonglu/digital_cell_course), a genome-scale metabolic model of Saccharomyces cerevisiae S288C. It holds 10 reactions and 3 genes.

1. MIPC synthase, EC 2.-.-.-, 2.4.-.-
   GDP-alpha-D-mannose + inositol-P-ceramide A (C24) -> GDP + H+ + mannosylinositol phosphorylceramide A (C24)  (Golgi)
   Genes: (CSG2 and CSH1) or (CSG2 and SUR1)
   Evidence: PMID 12954640, 18296751
   MetaNetX MNXR126697
   Note: model.S(604,597) curated (PR #222)

2. MIPC synthase, EC 2.-.-.-, 2.4.-.-
   GDP-alpha-D-mannose + inositol-P-ceramide A (C26) -> GDP + H+ + mannosylinositol phosphorylceramide A (C26)  (Golgi)
   Genes: (CSG2 and CSH1) or (CSG2 and SUR1)
   Evidence: PMID 12954640, 18296751
   Note: model.S(604,598) curated (PR #222)

3. MIPC synthase, EC 2.-.-.-, 2.4.-.-
   GDP-alpha-D-mannose + inositol-P-ceramide B' (C24) -> GDP + H+ + mannosylinositol phosphorylceramide B' (C24)  (Golgi)
   Genes: (CSG2 and CSH1) or (CSG2 and SUR1)
   Evidence: PMID 12954640, 18296751
   Note: model.S(604,599) curated (PR #222)

4. MIPC synthase, EC 2.-.-.-, 2.4.-.-
   GDP-alpha-D-mannose + inositol-P-ceramide B' (C26) -> GDP + H+ + mannosylinositol phosphorylceramide B' (C26)  (Golgi)
   Genes: (CSG2 and CSH1) or (CSG2 and SUR1)
   Evidence: PMID 12954640, 18296751
   Note: model.S(604,600) curated (PR #222)

5. MIPC synthase, EC 2.-.-.-, 2.4.-.-
   GDP-alpha-D-mannose + inositol-P-ceramide B (C24) -> GDP + H+ + mannosylinositol phosphorylceramide B (C24)  (Golgi)
   Genes: (CSG2 and CSH1) or (CSG2 and SUR1)
   Evidence: PMID 12954640, 18296751
   Note: model.S(604,601) curated (PR #222)

6. MIPC synthase, EC 2.-.-.-, 2.4.-.-
   GDP-alpha-D-mannose + inositol-P-ceramide B (C26) -> GDP + H+ + mannosylinositol phosphorylceramide B (C26)  (Golgi)
   Genes: (CSG2 and CSH1) or (CSG2 and SUR1)
   Evidence: PMID 12954640, 18296751
   Note: model.S(604,602) curated (PR #222)

7. MIPC synthase, EC 2.-.-.-, 2.4.-.-
   GDP-alpha-D-mannose + inositol-P-ceramide C (C24) -> GDP + H+ + mannosylinositol phosphorylceramide C (C24)  (Golgi)
   Genes: (CSG2 and CSH1) or (CSG2 and SUR1)
   Evidence: PMID 12954640, 18296751
   Note: model.S(604,603) curated (PR #222)

8. MIPC synthase, EC 2.-.-.-, 2.4.-.-
   GDP-alpha-D-mannose + inositol-P-ceramide C (C26) -> GDP + H+ + mannosylinositol phosphorylceramide C (C26)  (Golgi)
   Genes: (CSG2 and CSH1) or (CSG2 and SUR1)
   Evidence: PMID 12954640, 18296751
   Note: model.S(604,604) curated (PR #222)

9. MIPC synthase, EC 2.-.-.-, 2.4.-.-
   GDP-alpha-D-mannose + inositol-P-ceramide D (C24) -> GDP + H+ + mannosylinositol phosphorylceramide D (C24)  (Golgi)
   Genes: (CSG2 and CSH1) or (CSG2 and SUR1)
   Evidence: PMID 12954640, 18296751
   Note: model.S(604,605) curated (PR #222)

10. MIPC synthase, EC 2.-.-.-, 2.4.-.-
   GDP-alpha-D-mannose + inositol-P-ceramide D (C26) -> GDP + H+ + mannosylinositol phosphorylceramide D (C26)  (Golgi)
   Genes: (CSG2 and CSH1) or (CSG2 and SUR1)
   Evidence: PMID 12954640, 18296751
   Note: model.S(604,606) curated (PR #222)

Genes: CSG2, CSH1, SUR1